AGORA2 Streptococcus mutans NLML8: Pentose phosphate pathway
Organism: Streptococcus mutans NLML8
13 reactions and 15 genes.

1. ATP:Sedoheptulose 1-Phosphotransferase, EC 2.7.1.3
   Sedoheptulose + ATP <-> Sedoheptulose 1-phosphate + ADP + proton  (cytosol)
   Genes: SMU88_RS07295
   KEGG R03819

2. Phosphopentomutase, EC 5.4.2.-, 5.4.2.2, 5.4.2.7
   alpha-D-Ribose 1-phosphate <-> alpha-D-Ribose 5-phosphate  (cytosol)
   Genes: SMU88_RS06580 or WP_002300473.1
   MetaNetX MNXR103115

3. Phosphoribosylpyrophosphate Synthetase, EC 2.7.6.1
   ATP + alpha-D-Ribose 5-phosphate <-> AMP + proton + 5-Phospho-alpha-D-ribose 1-diphosphate  (cytosol)
   Genes: SMU88_RS02115 or SMU88_RS00565
   MetaNetX MNXR103215

4. Ribose-5-Phosphate Isomerase, EC 5.3.1.6
   alpha-D-Ribose 5-phosphate <-> D-ribulose 5-phosphate(2-)  (cytosol)
   Genes: 857115.3.562_39.peg
   MetaNetX MNXR104084

5. Ribulose 5-Phosphate 3-Epimerase, EC 5.1.3.1
   D-ribulose 5-phosphate(2-) <-> D-xylulose 5-phosphate(2-)  (cytosol)
   Genes: (WP_002270334.1 or SMU88_RS02355) or (SMU88_RS02980 or I6L88_RS02405)
   KEGG R01529; MetaNetX MNXR104083

6. Transketolase, EC 2.2.1.1
   alpha-D-Ribose 5-phosphate + D-xylulose 5-phosphate(2-) <-> Glyceraldehyde 3-phosphate + Sedoheptulose 7-phosphate  (cytosol)
   Genes: 857115.3.1391_42.peg
   MetaNetX MNXR104868

7. 2-Deoxy-D-ribose-5-phosphate acetaldehyde-lyase, EC 4.1.2.4
   2-deoxy-D-ribose 5-phosphate(2-) <-> Acetaldehyde + Glyceraldehyde 3-phosphate  (cytosol)
   Genes: SMU88_RS07310
   MetaNetX MNXR50871

8. Transketolase, EC 2.2.1.1
   D-Erythrose 4-phosphate + D-xylulose 5-phosphate(2-) <-> D-Fructose 6-phosphate + Glyceraldehyde 3-phosphate  (cytosol)
   Genes: 857115.3.1391_42.peg
   KEGG R01830; MetaNetX MNXR104869

9. ATPSedoheptulose 7-phosphate 1-phosphotransferase, EC 2.7.1.11
   ATP + Sedoheptulose 7-phosphate -> ADP + proton + Sedoheptulose 1,7-bisphosphate  (cytosol)
   Genes: SMU88_RS07010
   MetaNetX MNXR4174

10. Sedoheptulose 1,7-bisphosphate D-glyceraldehyde-3-phosphate-lyase, EC 4.1.2.13
   Sedoheptulose 1,7-bisphosphate <-> Dihydroxyacetone phosphate + D-Erythrose 4-phosphate  (cytosol)
   Genes: SMU88_RS08215 or SMU88_RS06945
   MetaNetX MNXR2186

11. Xylitol Dehydrogenase (D-Xyulose-Forming), EC 1.1.1.9
   Nicotinamide adenine dinucleotide + xylitol <-> proton + Nicotinamide adenine dinucleotide - reduced + D-xylulose  (cytosol)
   MetaNetX MNXR84426

12. Xylulokinase, EC 2.7.1.17
   ATP + D-xylulose -> ADP + proton + D-xylulose 5-phosphate(2-)  (cytosol)
   KEGG R01639; MetaNetX MNXR105255

13. 2-Deoxy-D-Ribose 1-Phosphate 1, 5-Phosphomutase Ec:5.4.2.7
   2-Deoxy-D-ribose 1-phosphate <-> 2-deoxy-D-ribose 5-phosphate(2-)  (cytosol)
   Genes: SMU88_RS06580 or WP_002300473.1
   MetaNetX MNXR4396

Genes: SMU88_RS07310, SMU88_RS08215, SMU88_RS06945, SMU88_RS07295, SMU88_RS07010, SMU88_RS06580, WP_002300473.1, SMU88_RS02115, SMU88_RS00565, WP_002270334.1, SMU88_RS02355, SMU88_RS02980, I6L88_RS02405, 857115.3.562_39.peg, 857115.3.1391_42.peg